glucosinolate biosynthesis from pentahomomethionine in Nostoc punctiforme
Subsystem of Nostoc-punctiforme (paromita98/RECONSTRUCTION-OF-GENOME-SCALE-METABOLIC-MODEL), a genome-scale metabolic model of Nostoc punctiforme. It holds 7 reactions and 1 gene.

1. L-Cysteine hydrogen-sulfide-lyase (deaminating; pyruvate-forming), EC 4.4.1.1, 4.2.1.15
   H2O + L-Cysteine → H+ + Pyruvate + NH3 + H2S  (cytosol)
   Genes: NC_010628_1_7942964_7941672
   KEGG R00782; MetaNetX MNXR96994

2. L-Cystine L-Cysteine-lyase (deaminating), EC 4.4.1.1, 4.2.1.15
   H2O + L-Cystine ⇌ Pyruvate + NH3 + Thiocysteine  (cytosol)
   Genes: NC_010628_1_7942964_7941672
   KEGG R02408; MetaNetX MNXR96943

3. Cystathionine L-homocysteine-lyase (deaminating), EC 4.4.1.13, 4.4.1.6, 4.4.1.8
   H2O + Cystathionine → Pyruvate + NH3 + Homocysteine  (cytosol)

4. Selenocystathionine L-homocysteine-lyase (deaminating), EC 4.4.1.13, 4.4.1.6, 4.4.1.8
   H2O + Selenocystathionine → Pyruvate + NH3 + Selenohomocysteine  (cytosol)
   KEGG R04941; MetaNetX MNXR104316

5. S-Alkyl-L-cysteine alkylthiol-lyase (deaminating), EC 4.4.1.13, 4.4.1.6, 4.4.1.8
   H2O + H+ + S-Alkyl-L-cysteine → Pyruvate + NH3 + Alkyl thiol  (cytosol)
   KEGG R02953; MetaNetX MNXR107849

6. RS-CH2-CH(NH3+)COO- thiol-lyase (deaminating), EC 4.4.1.13, 4.4.1.6, 4.4.1.8
   H2O + H+ + S-Aryl-L-cysteine → Pyruvate + NH3 + RSH  (cytosol)
   KEGG R03528; MetaNetX MNXR108231

7. L-cystathionine L-homocysteine-lyase (deaminating; pyruvate-forming), EC 4.4.1.13, 4.4.1.6, 4.4.1.8
   H2O + (2R)-2-azaniumyl-4-{[(2R)-2-azaniumyl-2-carboxylatoethyl]sulfanyl}butanoate → Pyruvate + NH3 + Homocysteine  (cytosol)